One subsystem of AGORA2 Enterococcus faecalis B4270, a genome-scale metabolic model of Enterococcus faecalis B4270, version 2.01: 11 reactions and 9 genes.

1. D-Fructose 1-Phosphate D-Glyceraldehyde-3-Phosphate-Lyase, EC 4.1.2.13
   D-Fructose 1-phosphate ⇌ Dihydroxyacetone phosphate + D-Glyceraldehyde  (cytosol)
   Genes: SQG_RS12155

2. Rhamnulose-1-phosphate aldolase, EC 4.1.2.19
   L-Rhamnulose 1-phosphate ⇌ Dihydroxyacetone phosphate + (S)-lactaldehyde  (cytosol)
   Genes: SQG_RS08235

3. Hexokinase (D-Mannose:ATP), EC 2.7.1.1, 2.7.1.7
   ATP + D-Mannose → ADP + H+ + D-Mannose 6-phosphate  (cytosol)

4. Mannose-6-Phosphate Isomerase, EC 5.3.1.8
   D-Mannose 6-phosphate ⇌ D-Fructose 6-phosphate  (cytosol)
   Genes: SQG_RS18530

5. mannitol-1-phosphate 5-dehydrogenase, EC 1.1.1.17
   D-Mannitol 1-phosphate + NAD+ ⇌ D-Fructose 6-phosphate + H+ + NADH  (cytosol)
   Genes: SQG_RS08130

6. sorbitol-6-phosphate dehydrogenase, EC 1.1.1.140
   NAD+ + D-Sorbitol 6-phosphate ⇌ D-Fructose 6-phosphate + H+ + NADH  (cytosol)
   Genes: SQG_RS06810

7. Phosphomannomutase, EC 5.4.2.8
   D-Mannose 1-phosphate ⇌ D-Mannose 6-phosphate  (cytosol)
   Genes: SQG_RS17915

8. L-rhamnose isomerase, EC 5.3.1.14
   L-Rhamnose ⇌ L-Rhamnulose  (cytosol)
   Genes: SQG_RS08230

9. rhamnulokinase, EC 2.7.1.5
   ATP + L-Rhamnulose → ADP + H+ + L-Rhamnulose 1-phosphate  (cytosol)
   Genes: SQG_RS08225

10. xylose isomerase, EC 5.3.1.5
   D-glucose ⇌ D-Fructose  (cytosol)
   Genes: SQG_RS09150

11. Hexokinase (D-Fructose:ATP), EC 2.7.1.1, 2.7.1.4
   ATP + D-Fructose → ADP + D-Fructose 6-phosphate + H+  (cytosol)

Subsystem: Fructose and mannose metabolism